Path2Models BMID000000140236: Polycyclic aromatic hydrocarbon degradation
Organism: Azospira oryzae (strain ATCC BAA-33 / DSM 13638 / PS)
1 reaction.
The model assigns no subsystems; reactions are grouped by the KEGG pathway of their KEGG reaction, so a group may be only a fragment of its pathway. Arrows are two-way because the pipeline did not curate directions.

1. Protocatechuate:oxygen 3,4-oxidoreductase (decyclizing), EC 1.13.11.3
   2 H(+) + 3-carboxy-cis,cis-muconate(3-) <=> 3,4-dihydroxybenzoate + dioxygen  (intracellular)